gapseq_com (YunliEricHsieh/IMIC): benzimidazolyl adenosylcobamide biosynthesis from adenosylcobinamide-GDP
Organism: an organism or community that the file does not name
3 reactions and 2 genes.
The model file names no subsystems; reactions are grouped by the subsystem or pathway that their identifiers have in BiGG, VMH, KEGG or MetaCyc, so a group may be only a fragment of its pathway.

- Nicotinate ribonucleotide-c0 + Dimethylbenzimidazole-c0 -> H+-c0 + alpha-Ribazole 5'-phosphate-c0 + Niacin-c0 in the c 8. Nicotinate-nucleotide:dimethylbenzimidazole phospho-D-ribosyltransferase, encoded by HLX50_12195.
- H+-c0 + alpha-Ribazole 5'-phosphate-c0 + Niacin-c0 -> Nicotinate ribonucleotide-c0 + Dimethylbenzimidazole-c0 in the c 8. Nicotinate-nucleotide:dimethylbenzimidazole phospho-D-ribosyltransferase, encoded by HLX50_09400.
- Nicotinate ribonucleotide-c0 + 5-hydroxybenzimidazole-c0 -> H+-c0 + Niacin-c0 + N1-(5-Phospho-alpha-D-ribosyl)-5-hydroxybenzimidazole-c0 in the c 8. Nicotinate-nucleotide 5-hydroxybenzimidazole phosphoribosyltransferase, no gene assigned.